Oxidative Phosphorylation in an organism or community that the file does not name
Subsystem of KG3 (YunliEricHsieh/IMIC), a genome-scale metabolic model of an organism or community that the file does not name. It holds 10 reactions and 10 genes.
The model file names no subsystems; reactions are grouped by the subsystem or pathway that their identifiers have in BiGG, VMH, KEGG or MetaCyc, so a group may be only a fragment of its pathway.

1. hydrogenase (ubiquinone-8: 2 protons) (periplasm), EC 1.18.99.1
   2 H+ [cytosol] + H2 [cytosol] + Ubiquinone-8 [cytosol] → 2 H+ [extracellular space] + Ubiquinol-8 [cytosol]
   Genes: gene-HLX45_00765 and gene-HLX45_00775

2. succinate dehyrdogenase
   FADH2 + Ubiquinone-8 → FAD + H+ + Ubiquinol-8  (cytosol)
   Genes: gene-HLX45_11535

3. quinone reductase, EC 1.6.5.2, 1.6.5.3
   NADH + H+ + 2-Demethylmenaquinone 8 → NAD + 2-Demethylmenaquinol 8  (cytosol)
   Genes: gene-HLX45_12730 and gene-HLX45_07350

4. NAD(P) transhydrogenase (periplasm), EC 1.6.1.1
   NADH [cytosol] + NADP [cytosol] + 2 H+ [extracellular space] → NAD [cytosol] + NADPH [cytosol] + 2 H+ [cytosol]
   Genes: gene-HLX45_01160

5. lactate oxidation, EC 1.1.2.3
   L-Lactate + Ubiquinone-8 → Pyruvate + Ubiquinol-8  (cytosol)
   Genes: gene-HLX45_05485

6. cytochrome oxidase bo3 (ubiquinol-8: 2.5 protons)
   0.5 O2 [cytosol] + 2.5 H+ [cytosol] + Ubiquinol-8 [cytosol] → H2O [cytosol] + 2.5 H+ [extracellular space] + Ubiquinone-8 [cytosol]
   Genes: (gene-HLX45_00765 and gene-HLX45_00780 and gene-HLX45_00775 and gene-HLX45_00760) or gene-HLX45_11535

7. NADH dehydrogenase (menaquinone-8 & 0 protons), EC 1.6.5.3
   NADH + H+ + Menaquinone 8 → NAD + Menaquinol 8  (cytosol)
   Genes: gene-HLX45_12730 and gene-HLX45_07350

8. cytochrome oxidase bd (menaquinol-8: 2 protons) (periplasm)
   0.5 O2 [cytosol] + 2 H+ [cytosol] + Menaquinol 8 [cytosol] → H2O [cytosol] + 2 H+ [extracellular space] + Menaquinone 8 [cytosol]
   Genes: (gene-HLX45_00765 and gene-HLX45_00775) or gene-HLX45_11535 or (gene-HLX45_00780 and gene-HLX45_00760)

9. glycerol-3-phosphate dehydrogenase (menaquinone-8), EC 1.1.99.5
   Glycerol-3-phosphate + Menaquinone 8 → Glycerone-phosphate + Menaquinol 8  (cytosol)
   Genes: gene-HLX45_11295

10. L-Lactate dehydrogenase (menaquinone), EC 1.1.2.3
   L-Lactate + Menaquinone 8 → Pyruvate + Menaquinol 8  (cytosol)
   Genes: gene-HLX45_05485